Glycosylphosphatidylinositol (GPI)-anchor biosynthesis in Rhodotorula toruloides NP11
Subsystem of Rhodosporidium toruloides-GEM_v1.3.0 (ranaabarghout/kinGEMs), a genome-scale metabolic model of Rhodotorula toruloides NP11. It holds 5 reactions and 5 genes.
The model file names no subsystems; reactions are grouped by the subsystem or pathway that their identifiers have in BiGG, VMH, KEGG or MetaCyc, so a group may be only a fragment of its pathway.

reaction | equation | compartment | EC | gene rule | PMID
r_0518: GPI-anchor assembly, step 2 | 6-(N-acetyl-alpha-D-glucosaminyl)-1-phosphatidyl-1D-myo-inositol + H2O -> 6-(alpha-D-glucosaminyl)-1-phosphatidyl-1D-myo-inositol + acetate + H+ | endoplasmic reticulum | 3.5.1.89 | RHTO_07749 | -
r_0137: acylation of GPI inositol at 2 position, GPI-anchor assembly, step 3 | 6-(alpha-D-glucosaminyl)-1-phosphatidyl-1D-myo-inositol + palmitoyl-CoA -> 6-(alpha-D-glucosaminyl)-O-acyl-1-phosphatidyl-1D-myo-inositol + CoA | endoplasmic reticulum | 2.3.-.- | RHTO_01266 | -
r_0520: GPI-anchor assembly, step 6 | 6-O-[alpha-D-mannosyl-(1->4)-alpha-D-glucosaminyl]-O-acyl-1-phosphatidyl-1D-myo-inositol + phosphatidylethanolamine backbone -> 6-O-{2-O-[(2-aminoethyl)phosphoryl]-alpha-D-mannosyl-(1->4)-alpha-D-glucosaminyl}-O-acyl-1-phosphatidyl-1D-myo-inositol | endoplasmic reticulum | 2.-.-.- | RHTO_04504 | -
r_0521: GPI-anchor assembly, step 7 | 6-O-{2-O-[(2-aminoethyl)phosphoryl]-alpha-D-mannosyl-(1->4)-alpha-D-glucosaminyl}-O-acyl-1-phosphatidyl-1D-myo-inositol + dolichyl D-mannosyl phosphate -> 6-O-{alpha-D-mannosyl-(1->6)-2-O-[(2-aminoethyl)phosphoryl]-alpha-D-mannosyl-(1->4)-alpha-D-glucosaminyl}-O-acyl-1-phosphatidyl-1D-myo-inositol + dolichyl phosphate | endoplasmic reticulum | 2.4.1.- | RHTO_01588 | -
r_0523: GPI-anchor assembly, step 9 | 6-O-{alpha-D-mannosyl-(1->2)-alpha-D-mannosyl-(1->6)-2-O-[(2-aminoethyl)phosphoryl]-alpha-D-mannosyl-(1->4)-alpha-D-glucosaminyl}-O-acyl-1-phosphatidyl-1D-myo-inositol + phosphatidylethanolamine backbone -> 6-[6-(2-aminoethylphosphoryl)-alpha-mannosyl-(1->6)-2-(2-aminoethylphosphoryl)-alpha-mannosyl-(1->6)-alpha-2-(2-aminoethylphosphoryl)mannosyl-(1->4)-alpha-glucosaminyl]-O-acyl-1-phosphatidyl-1D-myo-inositol + diglyceride backbone | endoplasmic reticulum | 2.-.-.- | RHTO_04838 | -

Genes: RHTO_01266, RHTO_07749, RHTO_04504, RHTO_01588, RHTO_04838